Pyruvate metabolism in Gardnerella vaginalis ATCC 14019
Subsystem of 525284.18 (emmamglass/bacterialvaginosis_interactions), a genome-scale metabolic model of Gardnerella vaginalis ATCC 14019. It holds 4 reactions and 4 genes.
The model file names no subsystems; reactions are grouped by the subsystem or pathway that their identifiers have in BiGG, VMH, KEGG or MetaCyc, so a group may be only a fragment of its pathway.
Identifiers like gvg:HMPREF0421_20633 are KEGG genes, often of other species, which seem to stand in for this genome's matching genes.

- CoA + Pyruvate ⇌ Acetyl-CoA + Formate in the cytosol. Pyruvate Formate Lyase (EC 2.3.1.54), encoded by gvg:HMPREF0421_20633.
- (R)-S-Lactoylglutathione + H2O ⇌ D-Lactate + GSH + H+ in the cytosol. Glyoxalase Ii (EC 3.1.2.6), encoded by hde:HDEF_2129.
- NTP + Pyruvate ⇌ NDP + Phosphoenolpyruvate + H+ in the cytosol. NTP:pyruvate O2-phosphotransferase (EC 2.7.1.40), encoded by gvg:HMPREF0421_20976.
- H2O + CO2 + Phosphoenolpyruvate ⇌ Phosphate + Oxaloacetate + H+ in the cytosol. Phosphoenolpyruvate Carboxylase (EC 4.1.1.31), encoded by gvg:HMPREF0421_20155.

Genes: gvg:HMPREF0421_20633, hde:HDEF_2129, gvg:HMPREF0421_20976, gvg:HMPREF0421_20155